SRR9275128.asm1 (Gibbons-Lab/2021_microbiome_course_data): Valine, leucine, and isoleucine metabolism
Organism: an organism or community that the file does not name
22 reactions and 22 genes.
The model file names no subsystems; reactions are grouped by the subsystem or pathway that their identifiers have in BiGG, VMH, KEGG or MetaCyc, so a group may be only a fragment of its pathway.

reaction | equation | compartment | EC | gene rule | PMID
L 3 aminoisobutyrate transaminase | L-Alanine + (S)-Methylmalonate semialdehyde ⇌ L-3-Amino-isobutanoate + Pyruvate | cytosol | - | k141_10_83 | -
2-aceto-2-hydroxybutanoate synthase | 2-Oxobutanoate + H+ + Pyruvate → (S)-2-Aceto-2-hydroxybutanoate + CO2 | cytosol | 2.2.1.6 | k141_130_43 or k141_131_60 or k141_26_153 or k141_39_58 or (k141_130_43 and k141_26_153) or (k141_131_60 and k141_26_153) | -
Ketol-acid reductoisomerase (2-Acetolactate) | (S)-2-Aceto-2-hydroxybutanoate + H+ + Nicotinamide adenine dinucleotide phosphate - reduced ⇌ (R)-2,3-Dihydroxy-3-methylpentanoate + Nicotinamide adenine dinucleotide phosphate | cytosol | 1.1.1.86 | k141_131_63 | -
Dihydroxy-acid dehydratase (2,3-dihydroxy-3-methylpentanoate) | (R)-2,3-Dihydroxy-3-methylpentanoate → (S)-3-Methyl-2-oxopentanoate + H2O | cytosol | 4.2.1.9 | k141_131_59 | -
Isoleucine transaminase | 2-Oxoglutarate + L-Isoleucine ⇌ (S)-3-Methyl-2-oxopentanoate + L-Glutamate | cytosol | 2.6.1.42 | k141_104_4 | -
Leucine transaminase | 2-Oxoglutarate + L-Leucine ⇌ 4-Methyl-2-oxopentanoate + L-Glutamate | cytosol | 2.6.1.42, 2.6.1.6, 2.6.1.67 | k141_104_4 | -
Leucine transaminase (irreversible) | 4-Methyl-2-oxopentanoate + L-Glutamate → 2-Oxoglutarate + L-Leucine | cytosol | 2.6.1.42, 2.6.1.6, 2.6.1.67 | k141_22_19 | -
Valine transaminase | 2-Oxoglutarate + L-Valine ⇌ 3-Methyl-2-oxobutanoate + L-Glutamate | cytosol | 2.6.1.42, 2.6.1.6 | k141_104_4 or k141_92_33 | -
2-isopropylmalate synthase | 3-Methyl-2-oxobutanoate + Acetyl-CoA + H2O → 3-Carboxy-3-hydroxy-4-methylpentanoate + Coenzyme A + H+ | cytosol | 2.3.3.13 | k141_130_3 or k141_130_6 | -
2-isopropylmalate hydratase | 2-Isopropylmaleate + H2O ⇌ 3-Carboxy-3-hydroxy-4-methylpentanoate | cytosol | 4.2.1.33 | k141_130_4 or k141_130_5 or (k141_130_4 and k141_130_5) | -
Valine-pyruvate aminotransferase | 3-Methyl-2-oxobutanoate + L-Alanine ⇌ Pyruvate + L-Valine | cytosol | 2.6.1.66 | k141_62_82 | -
Acetolactate synthase | H+ + 2 Pyruvate → (S)-2-Acetolactate + CO2 | cytosol | 2.2.1.6 | k141_130_43 or k141_131_60 or k141_26_153 or k141_39_58 or (k141_130_43 and k141_26_153) or (k141_131_60 and k141_26_153) | -
Ketol-acid reductoisomerase (2,3-dihydroxy-3-methylbutanoate) | (R)-2,3-Dihydroxy-3-methylbutanoate + Nicotinamide adenine dinucleotide phosphate ⇌ (S)-2-Acetolactate + H+ + Nicotinamide adenine dinucleotide phosphate - reduced | cytosol | 1.1.1.383, 1.1.1.86 | k141_131_63 | -
Dihydroxy-acid dehydratase (2,3-dihydroxy-3-methylbutanoate) | (R)-2,3-Dihydroxy-3-methylbutanoate → 3-Methyl-2-oxobutanoate + H2O | cytosol | 4.2.1.9 | k141_131_59 | -
IBHH | 2 methylbutyraldehyde + Nicotinamide adenine dinucleotide - reduced ⇌ H+ + Isobutanol + Nicotinamide adenine dinucleotide | cytosol | - | k141_62_29 | -
3-isopropylmalate dehydrogenase | 3-Carboxy-2-hydroxy-4-methylpentanoate + Nicotinamide adenine dinucleotide → 3-Carboxy-4-methyl-2-oxopentanoate + H+ + Nicotinamide adenine dinucleotide - reduced | cytosol | 1.1.1.85 | k141_130_7 or k141_131_66 | -
2-Oxo-4-methyl-3-carboxypentanoate decarboxylation | 3-Carboxy-4-methyl-2-oxopentanoate + H+ → 4-Methyl-2-oxopentanoate + CO2 | cytosol | 1.1.1.85 | k141_130_7 or k141_131_66 (can also be spontaneous) | -
3-isopropylmalate dehydratase | 3-Carboxy-2-hydroxy-4-methylpentanoate ⇌ 2-Isopropylmaleate + H2O | cytosol | 4.2.1.33 | k141_130_4 or k141_130_5 or (k141_130_4 and k141_130_5) | -
Isovaleryl CoA synthetase | 3-Methylbutanoic acid + ATP + Coenzyme A → AMP + Isovaleryl-CoA + Diphosphate | cytosol | - | k141_42_16 | -
MB2CFO | Flavin adenine dinucleotide oxidized + 2-methylbutanoyl-CoA → Trans-2-Methylbut-2-enoyl-CoA + Flavin adenine dinucleotide reduced + 4 H+ | cytosol | - | k141_130_58 | -
L-threonine deaminase | L-Threonine → 2-Oxobutanoate + Ammonium | cytosol | 4.3.1.19 | k141_131_60 or k141_26_110 or k141_37_130 | -
Isoleucine biosynthesi step i | 2-Oxobutanoate + Hydroxy ethyl Thiamin diphosphate → (S)-2-Aceto-2-hydroxybutanoate + Thiamine diphosphate | cytosol | - | k141_131_60 | -